Glycine, serine and threonine metabolism in an organism or community that the file does not name
Subsystem of TBhypo2152 (joshamilton/Hamilton_acI_2017), a genome-scale metabolic model of an organism or community that the file does not name. It holds 14 reactions and 17 genes.
The model file names no subsystems; reactions are grouped by the subsystem or pathway that their identifiers have in BiGG, VMH, KEGG or MetaCyc, so a group may be only a fragment of its pathway.

1. L-Threonine acetaldehyde-lyase, EC 4.1.2.5
   L-Threonine <-> Glycine + Acetaldehyde  (cytosol)
   Genes: TBhypo2152_CDS_1477

2. glycine:lipoylprotein oxidoreductase (decarboxylating and, EC 1.4.4.2
   Glycine + Lipoylprotein -> S-Aminomethyldihydrolipoylprotein  (cytosol)
   Genes: TBhypo2152_CDS_1617

3. S-aminomethyldihydrolipoylprotein:(6S)-tetrahydrofolate, EC 2.1.2.10
   S-Aminomethyldihydrolipoylprotein -> Dihydrolipolprotein  (cytosol)
   Genes: TBhypo2152_CDS_931 and TBhypo2152_CDS_941

4. dihydrolipoylprotein:NAD+ oxidoreductase, EC 1.8.1.4
   Dihydrolipolprotein <-> Lipoylprotein  (cytosol)
   Genes: (TBhypo2152_CDS_931 and unknown genes or (TBhypo2152_CDS_931 and TBhypo2152_CDS_1617)

5. 5,10-Methylenetetrahydrofolate:glycine hydroxymethyltransferase, EC 2.1.2.1
   Glycine <-> L-Serine  (cytosol)
   Genes: TBhypo2152_CDS_1657

6. L-Serine hydro-lyase (adding indoleglycerol-phosphate), EC 4.2.1.20
   L-Serine + Indoleglycerol phosphate -> L-Tryptophan + Glyceraldehyde3-phosphate  (cytosol)
   Genes: TBhypo2152_CDS_1058 and TBhypo2152_CDS_1057

7. L-Homoserine:NADP+ oxidoreductase, EC 1.1.1.3
   L-Homoserine <-> L-Aspartate4-semialdehyde  (cytosol)
   Genes: TBhypo2152_CDS_1731

8. L-Homoserine:NAD+ oxidoreductase, EC 1.1.1.3
   L-Homoserine <-> L-Aspartate4-semialdehyde  (cytosol)
   Genes: TBhypo2152_CDS_1731

9. 3-Phospho-D-glycerate:NAD+ 2-oxidoreductase, EC 1.1.1.95
   3-Phosphoglycerate <-> 3-Phosphonooxypyruvate  (cytosol)
   Genes: TBhypo2152_CDS_1774 or TBhypo2152_CDS_1403

10. 3-Phosphoserine:2-oxoglutarate aminotransferase, EC 2.6.1.52
   phosphoserine <-> 3-Phosphonooxypyruvate  (cytosol)
   Genes: TBhypo2152_CDS_1636

11. ATP:L-homoserine O-phosphotransferase, EC 2.7.1.39
   L-Homoserine <-> O-Phospho-L-homoserine  (cytosol)
   Genes: TBhypo2152_CDS_1332

12. ATP:L-aspartate 4-phosphotransferase, EC 2.7.2.4
   L-Aspartate <-> 4-Phospho-L-aspartate  (cytosol)
   Genes: TBhypo2152_CDS_1244

13. L-Aspartate-4-semialdehyde:NADP+ oxidoreductase (phosphorylating), EC 1.2.1.11
   4-Phospho-L-aspartate -> L-Aspartate4-semialdehyde  (cytosol)
   Genes: TBhypo2152_CDS_1242 or TBhypo2152_CDS_1243

14. L-O-Phosphoserine phosphohydrolase, EC 3.1.3.3
   phosphoserine -> L-Serine  (cytosol)
   Genes: TBhypo2152_CDS_265 or TBhypo2152_CDS_1214

Genes: TBhypo2152_CDS_1477, TBhypo2152_CDS_1731, TBhypo2152_CDS_1774, TBhypo2152_CDS_1403, TBhypo2152_CDS_1617, TBhypo2152_CDS_1058, TBhypo2152_CDS_1057, TBhypo2152_CDS_1636, TBhypo2152_CDS_1332, TBhypo2152_CDS_1657, TBhypo2152_CDS_1244, TBhypo2152_CDS_931, TBhypo2152_CDS_941, TBhypo2152_CDS_1242, TBhypo2152_CDS_1243, TBhypo2152_CDS_265, TBhypo2152_CDS_1214